Tryptophan metabolism in Bacillus cereus BAG4O 1
Subsystem of AGORA2 Bacillus cereus BAG4O 1, a genome-scale metabolic model of Bacillus cereus BAG4O 1, version 2.01. It holds 20 reactions and 45 genes.

1. Acetyl Coenzyme A C-Acetyltransferase, EC 2.3.1.9
   2 Acetyl-CoA ⇌ Acetoacetyl-CoA + Coenzyme A  (cytosol)
   Genes: IE7_RS26135 or (IE7_RS19625 or IE7_RS24550 or IE7_RS17670) or (IE7_RS24550 or WP_001206346.1 or WP_000552075.1 or IE7_RS17670 or WP_003313826.1 or IE7_RS19625 or WP_001077972.1)

2. 2-Aminomuconate Reductase, EC 1.5.1.-
   2-aminomuconate(2-) + Water + proton + Nicotinamide adenine dinucleotide phosphate - reduced → 2-oxoadipate(2-) + Nicotinamide adenine dinucleotide phosphate + Ammonium  (cytosol)
   Genes: WP_000259555.1

3. anthranilate synthase, EC 4.1.3.27
   chorismate + L-glutamine → anthranilate + L-glutamate + proton + Pyruvate  (cytosol)
   Genes: 1053185.3.1093_1.peg or 1053185.3.1094_2.peg

4. anthranilate phosphoribosyltransferase, EC 2.4.2.18
   anthranilate + 5-Phospho-alpha-D-ribose 1-diphosphate → Diphosphate + N-(5-Phospho-D-ribosyl)anthranilate  (cytosol)
   Genes: 1053185.3.1095_5.peg

5. phosphoribosylanthranilate isomerase, EC 5.3.1.24
   N-(5-Phospho-D-ribosyl)anthranilate ⇌ 1-(2-Carboxyphenylamino)-1-deoxy-D-ribulose 5-phosphate  (cytosol)
   Genes: 1053185.3.1097_6.peg

6. indole-3-glycerol-phosphate synthase, EC 4.1.1.48
   1-(2-Carboxyphenylamino)-1-deoxy-D-ribulose 5-phosphate + proton → C-(3-Indolyl)-glycerol 3-phosphate + Carbon dioxide + Water  (cytosol)
   Genes: 1053185.3.1096_9.peg

7. tryptophan synthase (indoleglycerol phosphate), EC 4.2.1.20
   C-(3-Indolyl)-glycerol 3-phosphate + L-serine → Glyceraldehyde 3-phosphate + Water + L-tryptophan  (cytosol)
   Genes: 1053185.3.1098_11.peg or 1053185.3.1099_10.peg

8. (1S,2R)-1-C-(indol-3-yl)glycerol 3-phosphate, EC 4.2.1.20
   C-(3-Indolyl)-glycerol 3-phosphate ⇌ Glyceraldehyde 3-phosphate + Indole  (cytosol)
   Genes: (IE7_RS05690 and IE7_RS05685) or IE7_RS21835

9. tryptophan synthase (indole), EC 4.2.1.122, 4.2.1.20
   Indole + L-serine → Water + L-tryptophan  (cytosol)
   Genes: (IE7_RS05690 and IE7_RS05685) or IE7_RS21835

10. Tryptophan 2-monooxygenase, EC 1.13.12.3
   O2 + L-tryptophan → Carbon dioxide + Water + Indole-3-acetamide  (cytosol)
   Genes: IE7_RS08670 or IE7_RS09115

11. L-Tryptophan:Oxygen 2, 3-Oxidoreductase (Decyclizing), EC 1.13.11.11, 1.13.11.52
   O2 + L-tryptophan → N-formyl-L-kynurenine  (cytosol)
   Genes: (IE7_RS13100 or WP_000661961.1) or (IE7_RS13100 or WP_000661961.1)

12. N-Formyl-L-Kynurenine Amidohydrolase, EC 3.5.1.9
   N-formyl-L-kynurenine + Water → L-kynurenine + Formate + proton  (cytosol)
   Genes: IE7_RS13105

13. anthranilate synthase 2, EC 4.1.3.27
   chorismate + Ammonium → anthranilate + Water + proton + Pyruvate  (cytosol)
   Genes: (IE7_RS05660 and IE7_RS05665) or (IE7_RS10460 or WP_000312639.1)

14. 5-(2-Formylethyl)-4,6-dihydroxypicolinate: NADP+ Oxidoreductase
   5-(beta-Formylethyl)-4,6-dihydroxypicolinate + Water + Nicotinamide adenine dinucleotide phosphate ⇌ 5-(beta-Carboxyethyl)-4,6-dihydroxypicolinate + 2 proton + Nicotinamide adenine dinucleotide phosphate - reduced  (cytosol)
   Genes: WP_000414846.1 or IE7_RS18500 or WP_000726549.1 or IE7_RS11180

15. 5-(2-Formylethyl)-4,6-dihydroxypicolinate: NAD+ Oxidoreductase
   5-(beta-Formylethyl)-4,6-dihydroxypicolinate + Water + Nicotinamide adenine dinucleotide ⇌ 5-(beta-Carboxyethyl)-4,6-dihydroxypicolinate + 2 proton + Nicotinamide adenine dinucleotide - reduced  (cytosol)
   Genes: WP_000726549.1 or IE7_RS18500 or IE7_RS11180 or WP_000414846.1

16. 3-Hydroxy-L-glutamate 1-carboxy-lyase
   3-Hydroxy-L-glutamate + proton ⇌ 4-Amino-3-hydroxybutanoate + Carbon dioxide  (cytosol)
   Genes: IE7_RS04705 or WP_000747513.1

17. 3-Hydroxy-L-Kynurenine Hydrolase, EC 3.7.1.3
   Water + 3-hydroxy-L-kynurenine → 3-hydroxyanthranilate + L-alanine  (cytosol)
   Genes: IE7_RS13110 or WP_000276293.1

18. Catalase, EC 1.11.1.6
   2 3-hydroxyanthranilate + 4 O2 → Cinnavalininate + 2 Hydrogen peroxide + 4 proton + 2 superoxide  (cytosol)
   Genes: IE7_RS05265 or WP_001005115.1 or IE7_RS03735 or WP_000500341.1 or WP_001069181.1 or IE7_RS14370

19. Picolinic Acid Decarboxylase, EC 4.1.1.45
   cis,cis-2-amino-3-(3-oxoprop-1-enyl)but-2-enedioate + proton → 2-aminomuconate 6-semialdehyde(1-) + Carbon dioxide  (cytosol)
   Genes: WP_000108802.1

20. serotonin O-methyltransferase
   5-Methyltetrahydrofolate + Serotonin ⇌ 5-Methoxytryptamine + proton + 5,6,7,8-Tetrahydrofolate  (cytosol)
   Genes: WP_000444386.1 or IE7_RS05530